Cardiolipin Biosynthesis CL(16:1(9Z)/22:5(7Z,10Z,13Z,16Z,19Z)/22:5(4Z,7Z,10Z,13Z,16Z)/22:5(4Z,7Z,10Z,13Z,16Z)) (SMP0069328, PW070341)

Organism: Mus musculus
Category: Metabolic

Reactions:
1. NADH + Dihydroxyacetone phosphate + Hydrogen Ion => NAD + Glycerol 3-phosphate; catalysed by Glycerol-3-phosphate dehydrogenase [NAD(+)], cytoplasmic (Gpd1)
2. Palmitoleyl-CoA + Glycerol 3-phosphate => Coenzyme A + LPA(16:1(9Z)/0:0); catalysed by Glycerol-3-phosphate acyltransferase 1, mitochondrial (Gpam)
3. Clupanodonoyl-CoA + LPA(16:1(9Z)/0:0) => Coenzyme A + PA(16:1(9Z)/22:5(7Z,10Z,13Z,16Z,19Z)); catalysed by 1-acyl-sn-glycerol-3-phosphate acyltransferase epsilon (Agpat5)
4. Transport: PA(16:1(9Z)/22:5(7Z,10Z,13Z,16Z,19Z)) [Mitochondrial Outer Membrane] => PA(16:1(9Z)/22:5(7Z,10Z,13Z,16Z,19Z)) [Mitochondrial Inner Membrane]
5. PA(16:1(9Z)/22:5(7Z,10Z,13Z,16Z,19Z)) + Cytidine triphosphate => Pyrophosphate + CDP-DG(16:1(9Z)/22:5(7Z,10Z,13Z,16Z,19Z)); catalysed by Phosphatidate cytidylyltransferase 2 (Cds2); EC 2.7.7.41
6. Glycerol 3-phosphate + CDP-DG(16:1(9Z)/22:5(7Z,10Z,13Z,16Z,19Z)) => Cytidine monophosphate + PGP(16:1(9Z)/22:5(7Z,10Z,13Z,16Z,19Z)); catalysed by CDP-diacylglycerol--glycerol-3-phosphate 3-phosphatidyltransferase, mitochondrial (Pgs1); EC 2.7.8.5
7. PGP(16:1(9Z)/22:5(7Z,10Z,13Z,16Z,19Z)) + Water => PG(16:1(9Z)/22:5(7Z,10Z,13Z,16Z,19Z)) + Phosphate; catalysed by Phosphatidylglycerophosphatase and protein-tyrosine phosphatase 1 (Ptpmt1)
8. CDP-DG(22:5(4Z,7Z,10Z,13Z,16Z)/22:5(4Z,7Z,10Z,13Z,16Z)) + PG(16:1(9Z)/22:5(7Z,10Z,13Z,16Z,19Z)) => Cytidine monophosphate + CL(16:1(9Z)/22:5(7Z,10Z,13Z,16Z,19Z)/22:5(4Z,7Z,10Z,13Z,16Z)/22:5(4Z,7Z,10Z,13Z,16Z)); catalysed by Cardiolipin synthase (CMP-forming) (Crls1)

Linked pathways:
Glycolysis via Dihydroxyacetone phosphate

Proteins:
Glycerol-3-phosphate acyltransferase 1, mitochondrial (Gpam, Q61586); Phosphatidylglycerophosphatase and protein-tyrosine phosphatase 1 (Ptpmt1, Q66GT5); CDP-diacylglycerol--glycerol-3-phosphate 3-phosphatidyltransferase, mitochondrial (Pgs1, Q8BHF7); Phosphatidate cytidylyltransferase 2 (Cds2, Q99L43); 1-acyl-sn-glycerol-3-phosphate acyltransferase epsilon (Agpat5, Q9D1E8); Cardiolipin synthase (CMP-forming) (Crls1, Q80ZM8); Glycerol-3-phosphate dehydrogenase [NAD(+)], cytoplasmic (Gpd1, P13707)

Metabolites:
CDP-DG(16:1(9Z)/22:5(7Z,10Z,13Z,16Z,19Z)); CDP-DG(22:5(4Z,7Z,10Z,13Z,16Z)/22:5(4Z,7Z,10Z,13Z,16Z)); CL(16:1(9Z)/22:5(7Z,10Z,13Z,16Z,19Z)/22:5(4Z,7Z,10Z,13Z,16Z)/22:5(4Z,7Z,10Z,13Z,16Z)); Clupanodonoyl-CoA; Coenzyme A; Cytidine monophosphate; Cytidine triphosphate; Dihydroxyacetone phosphate; Glycerol 3-phosphate; Hydrogen Ion; LPA(16:1(9Z)/0:0); NAD; NADH; PA(16:1(9Z)/22:5(7Z,10Z,13Z,16Z,19Z)); PG(16:1(9Z)/22:5(7Z,10Z,13Z,16Z,19Z)); PGP(16:1(9Z)/22:5(7Z,10Z,13Z,16Z,19Z)); Palmitoleyl-CoA; Phosphate; Pyrophosphate; Water

Summary:
Cardiolipin (CL) is an important component of the inner mitochondrial membrane where it constitutes about 20% of the total lipid composition. It is essential for the optimal function of numerous enzymes that are involved in mitochondrial energy metabolism (Wikipedia). Cardiolipin biosynthesis occurs mainly in the mitochondria, but there also exists an alternative synthesis route for CDP-diacylglycerol that takes place in the endoplasmic reticulum. This second route may supplement this pathway. All membrane-localized enzymes are coloured dark green in the image. First, dihydroxyacetone phosphate (or glycerone phosphate) from glycolysis is used by the cytosolic enzyme glycerol-3-phosphate dehydrogenase [NAD(+)] to synthesize sn-glycerol 3-phosphate. Second, the mitochondrial outer membrane enzyme glycerol-3-phosphate acyltransferase esterifies an acyl-group to the sn-1 position of sn-glycerol 3-phosphate to form 1-acyl-sn-glycerol 3-phosphate (lysophosphatidic acid or LPA). Third, the enzyme 1-acyl-sn-glycerol-3-phosphate acyltransferase converts LPA into phosphatidic acid (PA or 1,2-diacyl-sn-glycerol 3-phosphate) by esterifying an acyl-group to the sn-2 position of the glycerol backbone. PA is then transferred to the inner mitochondrial membrane to continue cardiolipin synthesis. Fourth, magnesium-dependent phosphatidate cytidylyltransferase catalyzes the conversion of PA into CDP-diacylglycerol. Fifth, CDP-diacylglycerol--glycerol-3-phosphate 3-phosphatidyltransferase synthesizes phosphatidylglycerophosphate (PGP). Sixth, phosphatidylglycerophosphatase and protein-tyrosine phosphatase dephosphorylates PGP to form phosphatidylglycerol (PG). Last, cardiolipin synthase catalyzes the synthesis of cardiolipin by transferring a phosphatidyl group from a second CDP-diacylglycerol to PG. It requires a divalent metal cation cofactor.